AGORA2 Staphylococcus aureus HI013: Galactose metabolism
Organism: Staphylococcus aureus HI013
9 reactions and 6 genes.

1. 6-phospho-beta-galactosidase (6PGALSZ), EC 3.2.1.85
   H2O + Lactose 6-phosphate <=> 6-Phospho-D-galactose + D-glucose  (cytosol)

2. 6-phospho-beta-galactosidase (6PGALSZ2i), EC 3.2.1.85
   H2O + Lactose 6-phosphate <=> 6-Phospho-D-galactose + beta D-glucose  (cytosol)
   Genes: SWA_RS04415

3. galactose-6-phosphate isomerase (GAL6PI), EC 5.3.1.26
   6-Phospho-D-galactose <=> D-Tagatose 6-phosphate  (cytosol)

4. Galactitol-1-phosphate dehydrogenase (GLTPD), EC 1.1.1.251
   Galactitol 1-phosphate + NAD+ <=> H+ + NADH + D-Tagatose 6-phosphate  (cytosol)
   Genes: SWA_RS08155

5. Galactokinase (GALK), EC 2.7.1.6
   ATP + D-Galactose => ADP + D-galactopyranose 1-phosphate + H+  (cytosol)

6. UDPglucose-Hexose-1-Phosphate Uridylyltransferase (UGLT), EC 2.7.7.12
   D-galactopyranose 1-phosphate + UDPglucose <=> D-Glucose 1-phosphate + UDP-D-galactose(2-)  (cytosol)

7. UTP-Glucose-1-Phosphate Uridylyltransferase (GALU), EC 2.7.7.9
   D-Glucose 1-phosphate + H+ + UTP <=> Diphosphate + UDPglucose  (cytosol)
   Genes: SWA_RS05915

8. UDPglucose 4-Epimerase (UDPG4E), EC 5.1.3.2
   UDPglucose <=> UDP-D-galactose(2-)  (cytosol)
   Genes: SWA_RS07590 or SWA_RS07765

9. Tagatose-bisphosphate aldolase (TGBPA), EC 4.1.2.40
   D-Tagatose 1,6-biphosphate <=> Dihydroxyacetone phosphate + Glyceraldehyde 3-phosphate  (cytosol)
   Genes: SWA_RS04430

Genes: SWA_RS04415, SWA_RS05915, SWA_RS08155, SWA_RS04430, SWA_RS07590, SWA_RS07765